One subsystem of . (ModelSEED/MicrobiomeNotebooks), a genome-scale metabolic model of Desulfovibrio piger ATCC 29098: 91 reactions and 122 genes.
The model file names no subsystems; reactions are grouped by the subsystem or pathway that their identifiers have in BiGG, VMH, KEGG or MetaCyc, so a group may be only a fragment of its pathway.

1. Transport of dicarboxylates, extracellular, EC 2.A.56.-.-
   H+ [extracellular] + Fumarate [extracellular] <=> H+ [cytosol] + Fumarate [cytosol]
   Genes: OLCEDN_05430 or OLCEDN_06205

2. Transport of succinate, extracellular, EC 2.A.56.-.-
   Succinate [extracellular] + H+ [extracellular] <=> Succinate [cytosol] + H+ [cytosol]
   Genes: OLCEDN_05430 or OLCEDN_06205

3. L-methionine R-oxide transport via ABC system
   H2O [cytosol] + ATP [cytosol] + L-methionine R-oxide [extracellular] => ADP [cytosol] + Phosphate [cytosol] + H+ [cytosol] + L-methionine R-oxide [cytosol]
   Genes: OLCEDN_05740 and OLCEDN_05745

4. Lead (Pb+2) ABC transporter
   H2O [cytosol] + ATP [cytosol] + Pb [cytosol] => ADP [cytosol] + Phosphate [cytosol] + H+ [cytosol] + Pb [extracellular]
   Genes: OLCEDN_00805 or OLCEDN_04585 or OLCEDN_09205 or OLCEDN_11175 or OLCEDN_11275

5. phosphate ABC transporter permease protein
   PPi [cytosol] + H+ [cytosol] => PPi [extracellular] + H+ [extracellular]
   Genes: OLCEDN_00250 or OLCEDN_08890

6. Transport of putrescine, extracellular
   H+ [extracellular] + Putrescine [extracellular] => H+ [cytosol] + Putrescine [cytosol]
   Genes: OLCEDN_06515

7. salicin transport via PEP:Pyr PTS
   Phosphoenolpyruvate [cytosol] + Salicin [extracellular] <=> Pyruvate [cytosol] + Salicin-6P [cytosol]
   Genes: OLCEDN_07590

8. D-glucosamine transport via PEP:Pyr PTS
   Phosphoenolpyruvate [cytosol] + GLUM [extracellular] <=> Pyruvate [cytosol] + D-Glucosamine phosphate [cytosol]
   Genes: OLCEDN_07590

9. D-fructose transport via PEP:Pyr PTS
   Phosphoenolpyruvate [cytosol] + D-Fructose [extracellular] <=> Pyruvate [cytosol] + D-fructose-1-phosphate [cytosol]
   Genes: OLCEDN_07590

10. mannitol transport via PEP:Pyr PTS
   Phosphoenolpyruvate [cytosol] + D-Mannitol [extracellular] <=> Pyruvate [cytosol] + D-mannitol-1-phosphate [cytosol]
   Genes: OLCEDN_07590

11. maltose transport via PEP:Pyr PTS
   Phosphoenolpyruvate [cytosol] + Maltose [extracellular] <=> Pyruvate [cytosol] + maltose-6-phosphate [cytosol]
   Genes: OLCEDN_07590

12. sucrose transport via PEP:Pyr PTS
   Phosphoenolpyruvate [cytosol] + Sucrose [extracellular] <=> Pyruvate [cytosol] + 6-Phosphosucrose [cytosol]
   Genes: OLCEDN_07590

13. Galactitol transport via PEP:Pyr PTS
   Phosphoenolpyruvate [cytosol] + Dulcose [extracellular] <=> Pyruvate [cytosol] + Galactitol 1-phosphate [cytosol]
   Genes: OLCEDN_07590

14. N-Acetyl-D-glucosamine transport via PEP:Pyr PTS
   Phosphoenolpyruvate [cytosol] + N-Acetyl-D-glucosamine [extracellular] <=> Pyruvate [cytosol] + N-Acetyl-D-glucosamine 6-phosphate [cytosol]
   Genes: OLCEDN_07590

15. arbutin transport via PEP:Pyr PTS
   Phosphoenolpyruvate [cytosol] + Ursin [extracellular] <=> Pyruvate [cytosol] + Arbutin-6P [cytosol]
   Genes: OLCEDN_07590

16. D-mannose transport via PEP:Pyr PTS
   Phosphoenolpyruvate [cytosol] + D-Mannose [extracellular] <=> Pyruvate [cytosol] + D-mannose-6-phosphate [cytosol]
   Genes: OLCEDN_03190 and OLCEDN_03190 and OLCEDN_07580 and OLCEDN_07590 and OLCEDN_07580

17. trehalose transport via PEP:Pyr PTS
   Phosphoenolpyruvate [cytosol] + TRHL [extracellular] <=> Pyruvate [cytosol] + Trehalose 6-phosphate [cytosol]
   Genes: OLCEDN_07590

18. pyruvate reversible transport via proton symport
   Pyruvate [extracellular] + H+ [extracellular] <=> Pyruvate [cytosol] + H+ [cytosol]

19. Na+/Proline-L symporter
   L-Proline [extracellular] + Na+ [extracellular] <=> L-Proline [cytosol] + Na+ [cytosol]
   Genes: OLCEDN_02675 or OLCEDN_02005

20. Cadmium-translocating P-type ATPase, EC 3.6.3.3, 3.6.3.46, 3.A.3.-.-
   H2O [cytosol] + ATP [cytosol] + Cd2+ [cytosol] => ADP [cytosol] + Phosphate [cytosol] + H+ [cytosol] + Cd2+ [extracellular]
   Genes: OLCEDN_00805 or OLCEDN_04585 or OLCEDN_09205 or OLCEDN_11175 or OLCEDN_11275

21. Na+/glutamate symport
   L-Glutamate [extracellular] + Na+ [extracellular] <=> L-Glutamate [cytosol] + Na+ [cytosol]
   Genes: OLCEDN_06955

22. GLUt2
   L-Glutamate [extracellular] + H+ [extracellular] <=> L-Glutamate [cytosol] + H+ [cytosol]
   Genes: OLCEDN_06955

23. nonpolar-amino-acid-transporting ATPase, EC 3.6.3.22
   H2O [cytosol] + ATP [cytosol] + L-Leucine [extracellular] => ADP [cytosol] + Phosphate [cytosol] + H+ [cytosol] + L-Leucine [cytosol]
   Genes: OLCEDN_01700 and OLCEDN_09445 and (OLCEDN_01700 or OLCEDN_02590 or OLCEDN_06845) and OLCEDN_02595 and (OLCEDN_01695 or OLCEDN_06840 or OLCEDN_09455) and (OLCEDN_01705 or OLCEDN_02585 or OLCEDN_06850 or OLCEDN_09460) and (OLCEDN_01690 or OLCEDN_02600 or OLCEDN_06835 or OLCEDN_09450) and (OLCEDN_02580 or OLCEDN_06855) and OLCEDN_01690

24. oligopeptide-transporting ATPase, EC 3.6.3.23, 3.A.1.5.-
   H2O [cytosol] + ATP [cytosol] + Cys-Gly [extracellular] => ADP [cytosol] + Phosphate [cytosol] + H+ [cytosol] + Cys-Gly [cytosol]
   Genes: OLCEDN_04695

25. Ammonia transport via diffusion
   NH3 [extracellular] <=> NH3 [cytosol]
   Genes: OLCEDN_03395

26. nickel transport via ABC system, EC 3.6.3.24, 7.2.2.i
   H2O [cytosol] + ATP [cytosol] + Ni2+ [extracellular] => ADP [cytosol] + Phosphate [cytosol] + H+ [cytosol] + Ni2+ [cytosol]
   Genes: OLCEDN_04700 and OLCEDN_08575 and OLCEDN_03485 and (OLCEDN_03505 or OLCEDN_08230) and (OLCEDN_03500 or OLCEDN_08225) and OLCEDN_03490 and (OLCEDN_03495 or OLCEDN_08220)

27. phosphate-transporting ATPase, EC 3.6.3.27, 3.A.1.7.-, 7.3.2.1
   H2O [cytosol] + ATP [cytosol] + Phosphate [extracellular] => ADP [cytosol] + 2 Phosphate [cytosol] + H+ [cytosol]
   Genes: ((OLCEDN_00235 or OLCEDN_02970) and (OLCEDN_00220 or OLCEDN_02980) and OLCEDN_00215 and (OLCEDN_00210 or OLCEDN_02975)) or OLCEDN_00980 or OLCEDN_01180 or OLCEDN_01695 or OLCEDN_02595 or OLCEDN_02600 or OLCEDN_03485 or OLCEDN_04335 or OLCEDN_05965 or OLCEDN_06055 or OLCEDN_06835 or OLCEDN_07455 or OLCEDN_08210 or OLCEDN_08215 or OLCEDN_08575 or OLCEDN_09000 or OLCEDN_09450 or OLCEDN_09455 or OLCEDN_10655 or OLCEDN_11705

28. nonpolar-amino-acid-transporting ATPase, EC 3.6.3.22
   H2O [cytosol] + ATP [cytosol] + L-Methionine [extracellular] => ADP [cytosol] + Phosphate [cytosol] + L-Methionine [cytosol] + H+ [cytosol]
   Genes: OLCEDN_05735 and OLCEDN_05740 and OLCEDN_05745

29. Transport of citrate, extracellular, EC 2.A.1.6.-
   H+ [extracellular] + Citrate [extracellular] <=> H+ [cytosol] + Citrate [cytosol]
   Genes: OLCEDN_00125 or OLCEDN_05785 or OLCEDN_10120

30. SERt2, EC 2.A.42.-.-
   L-Serine [extracellular] + H+ [extracellular] <=> L-Serine [cytosol] + H+ [cytosol]
   Genes: OLCEDN_12160

31. D-methionine transport via ABC system, EC 7.4.2.j
   H2O [cytosol] + ATP [cytosol] + D-Methionine [extracellular] => ADP [cytosol] + Phosphate [cytosol] + H+ [cytosol] + D-Methionine [cytosol]
   Genes: OLCEDN_05740 and OLCEDN_05745

32. Aspartate-H+ symport
   L-Aspartate [extracellular] + H+ [extracellular] <=> L-Aspartate [cytosol] + H+ [cytosol]
   Genes: OLCEDN_06955

33. L-alanine transport in via proton symport
   L-Alanine [extracellular] + H+ [extracellular] <=> L-Alanine [cytosol] + H+ [cytosol]
   Genes: OLCEDN_01755 or OLCEDN_02100

34. Alanine-Sodium symporter
   L-Alanine [extracellular] + Na+ [extracellular] <=> L-Alanine [cytosol] + Na+ [cytosol]
   Genes: OLCEDN_01755 or OLCEDN_02100

35. Gly-Cys ABC transporters, EC 3.A.1.5.-
   H2O [cytosol] + ATP [cytosol] + Gly-Cys [extracellular] => ADP [cytosol] + Phosphate [cytosol] + H+ [cytosol] + Gly-Cys [cytosol]
   Genes: OLCEDN_08215 or OLCEDN_11670

36. ATP phosphohydrolase (vitamin B12-importing), EC 3.6.3.33
   H2O [cytosol] + ATP [cytosol] + Vitamin B12r [extracellular] => ADP [cytosol] + Phosphate [cytosol] + H+ [cytosol] + Vitamin B12r [cytosol]
   Genes: OLCEDN_07050 and OLCEDN_07045

37. Heme transport via ABC system
   H2O [cytosol] + ATP [cytosol] + Heme [extracellular] => ADP [cytosol] + Phosphate [cytosol] + Heme [cytosol] + H+ [cytosol]
   Genes: (OLCEDN_11645 and OLCEDN_11650) or OLCEDN_11655

38. D-alanine transport via proton symport, EC 2.A.3.1.-
   H+ [extracellular] + D-Alanine [extracellular] <=> H+ [cytosol] + D-Alanine [cytosol]
   Genes: OLCEDN_01755 or OLCEDN_02100

39. L-lactate reversible transport via proton symport
   H+ [extracellular] + L-Lactate [extracellular] <=> H+ [cytosol] + L-Lactate [cytosol]
   Genes: OLCEDN_09025 or OLCEDN_12015

40. Inorganic phosphate transporter, EC 2.A.20.-.-
   Phosphate [cytosol] + H+ [cytosol] => Phosphate [extracellular] + H+ [extracellular]
   Genes: OLCEDN_00250 or OLCEDN_08890

41. L-tryptophan transport in via proton symport, EC 2.A.3.1.-
   L-Tryptophan [extracellular] + H+ [extracellular] <=> L-Tryptophan [cytosol] + H+ [cytosol]
   Genes: OLCEDN_02295

42. formate transport in via proton symport
   Formate [extracellular] + H+ [extracellular] <=> Formate [cytosol] + H+ [cytosol]
   Genes: OLCEDN_05415

43. sul00010_c
   Formate [cytosol] + 3 H+ [cytosol] + 2 Cytochrome c3+ [cytosol] => CO2 [cytosol] + H+ [extracellular] + 2 Cytochrome c2+ [cytosol]
   Genes: (OLCEDN_05875 or OLCEDN_05880) and OLCEDN_05865 and OLCEDN_06030 and OLCEDN_05870

44. Proton sodium antiport
   H+ [cytosol] + Na+ [extracellular] <=> H+ [extracellular] + Na+ [cytosol]
   Genes: OLCEDN_12410 or OLCEDN_01090 or OLCEDN_12410 or OLCEDN_06215

45. phosphonate-transporting ATPase, EC 3.6.3.28, 7.3.2.2
   H2O [cytosol] + ATP [cytosol] + Phosphonate [extracellular] => ADP [cytosol] + Phosphate [cytosol] + H+ [cytosol] + Phosphonate [cytosol]
   Genes: OLCEDN_04640 and OLCEDN_04635 and OLCEDN_04630 and OLCEDN_11140 and OLCEDN_04630 and OLCEDN_04635

46. L-methionine S-oxide transport via ABC system
   H2O [cytosol] + ATP [cytosol] + L-Methionine S-oxide [extracellular] => ADP [cytosol] + Phosphate [cytosol] + H+ [cytosol] + L-Methionine S-oxide [cytosol]
   Genes: OLCEDN_05740 and OLCEDN_05745

47. spermidine transport in via proton antiport
   H+ [extracellular] + Spermidine [cytosol] => H+ [cytosol] + Spermidine [extracellular]
   Genes: OLCEDN_07715 or OLCEDN_07710

48. D-glucose transport via PEP:Pyr PTS
   D-Glucose [extracellular] + Phosphoenolpyruvate [cytosol] => Pyruvate [cytosol] + D-glucose-6-phosphate [cytosol]
   Genes: OLCEDN_03185 and OLCEDN_07590

49. magnesium transport in/out via permease (no H+), EC 1.A.35.-.-
   Mg [cytosol] <=> Mg [extracellular]
   Genes: OLCEDN_06970 or OLCEDN_11985

50. sulfate transport in via proton symport, EC 2.A.53.-.-
   Sulfate [extracellular] + H+ [extracellular] <=> Sulfate [cytosol] + H+ [cytosol]
   Genes: OLCEDN_09870

51. nonpolar-amino-acid-transporting ATPase, EC 3.6.3.22
   H2O [cytosol] + ATP [cytosol] + L-Isoleucine [extracellular] => ADP [cytosol] + Phosphate [cytosol] + H+ [cytosol] + L-Isoleucine [cytosol]
   Genes: OLCEDN_01700 and OLCEDN_09445 and (OLCEDN_01700 or OLCEDN_02590 or OLCEDN_06845) and (OLCEDN_01695 or OLCEDN_06840 or OLCEDN_09455) and (OLCEDN_01705 or OLCEDN_02585 or OLCEDN_06850 or OLCEDN_09460) and (OLCEDN_01690 or OLCEDN_02600 or OLCEDN_06835 or OLCEDN_09450) and (OLCEDN_02580 or OLCEDN_06855) and OLCEDN_01690

52. Vitamin ABC transport
   H2O [cytosol] + ATP [cytosol] + Vitamin B12 [extracellular] => ADP [cytosol] + Phosphate [cytosol] + H+ [cytosol] + Vitamin B12 [cytosol]
   Genes: OLCEDN_07040 and OLCEDN_07050 and OLCEDN_07050 and OLCEDN_07045

53. Uracil permease, EC 2.A.40.-.-
   H+ [extracellular] + Uracil [extracellular] <=> H+ [cytosol] + Uracil [cytosol]
   Genes: OLCEDN_06140 or OLCEDN_06140

54. nonpolar-amino-acid-transporting ATPase, EC 3.6.3.22
   H2O [cytosol] + ATP [cytosol] + L-Valine [extracellular] => ADP [cytosol] + Phosphate [cytosol] + H+ [cytosol] + L-Valine [cytosol]
   Genes: OLCEDN_01700 and OLCEDN_09445 and (OLCEDN_01700 or OLCEDN_02590 or OLCEDN_06845) and (OLCEDN_01695 or OLCEDN_06840 or OLCEDN_09455) and (OLCEDN_01705 or OLCEDN_02585 or OLCEDN_06850 or OLCEDN_09460) and (OLCEDN_01690 or OLCEDN_02600 or OLCEDN_06835 or OLCEDN_09450) and (OLCEDN_02580 or OLCEDN_06855) and OLCEDN_01690

55. Potassium uptake, EC 1.A.1.-.-
   K+ [extracellular] <=> K+ [cytosol]
   Genes: OLCEDN_12325

56. L-lysine transport out via proton antiport reversible
   L-Lysine [cytosol] + H+ [extracellular] => L-Lysine [extracellular] + H+ [cytosol]
   Genes: OLCEDN_02200 or OLCEDN_06230 or OLCEDN_10225 or OLCEDN_10230

57. Adenosylcobalamin transport via ABC system (periplasm), EC 3.6.3.33
   H2O [cytosol] + ATP [cytosol] + Calomide [extracellular] => ADP [cytosol] + Phosphate [cytosol] + H+ [cytosol] + Calomide [cytosol]
   Genes: OLCEDN_07040 and OLCEDN_07050 and OLCEDN_07050 and OLCEDN_07045

58. D-alanyl-D-alanine (DalaDala) transport via ABC system (periplasm), EC 3.6.3.23
   H2O [cytosol] + ATP [cytosol] + Ala-Ala [extracellular] => ADP [cytosol] + Phosphate [cytosol] + H+ [cytosol] + Ala-Ala [cytosol]
   Genes: OLCEDN_04695

59. Cob(1)alamin transport via ABC system (periplasm), EC 3.6.3.33
   H2O [cytosol] + ATP [cytosol] + Cbl [extracellular] => ADP [cytosol] + Phosphate [cytosol] + H+ [cytosol] + Cbl [cytosol]
   Genes: OLCEDN_07040 and OLCEDN_07050 and OLCEDN_07050 and OLCEDN_07045

60. hydrogenase (ubiquinone-8: 2 protons) (periplasm), EC 1.18.99.1
   2 H+ [cytosol] + H2 [cytosol] + Ubiquinone-8 [cytosol] => 2 H+ [extracellular] + Ubiquinol-8 [cytosol]
   Genes: OLCEDN_09755

61. Pantothenate sodium symporter (periplasm)
   PAN [extracellular] + Na+ [extracellular] <=> PAN [cytosol] + Na+ [cytosol]
   Genes: OLCEDN_06190

62. glycine transport in via sodium symport (periplasm)
   Glycine [extracellular] + Na+ [extracellular] <=> Glycine [cytosol] + Na+ [cytosol]
   Genes: OLCEDN_02100

63. chloride (Cl-1) transport via diffusion (extracellular to periplasm)
   Cl- [extracellular] <=> Cl- [cytosol]
   Genes: OLCEDN_12225

64. Mercury (Hg+2) ABC transporter (periplasm)
   H2O [cytosol] + ATP [cytosol] + Hg2+ [cytosol] => ADP [cytosol] + Phosphate [cytosol] + H+ [cytosol] + Hg2+ [extracellular]
   Genes: OLCEDN_00805 or OLCEDN_04585 or OLCEDN_09205 or OLCEDN_11175 or OLCEDN_11275

65. Na+/Propionate symporter (periplasm)
   Propionate [extracellular] + Na+ [extracellular] <=> Propionate [cytosol] + Na+ [cytosol]
   Genes: OLCEDN_02005

66. L-threonine efflux transport via proton antiport (periplasm)
   H+ [extracellular] + L-Threonine [cytosol] => H+ [cytosol] + L-Threonine [extracellular]
   Genes: OLCEDN_06020

67. L-homoserineserine efflux via proton symport
   H+ [extracellular] + L-Homoserine [cytosol] => H+ [cytosol] + L-Homoserine [extracellular]
   Genes: OLCEDN_06020

68. Zn2+:proton symport
   Zn2+ [extracellular] + H+ [extracellular] <=> Zn2+ [cytosol] + H+ [cytosol]
   Genes: OLCEDN_09130

69. rxa45615_c
   2 H+ [cytosol] + 3 Na+ [cytosol] + 2 Reducedferredoxin [cytosol] + Methanophenazine [cytosol] <=> 2 H+ [extracellular] + 3 Na+ [extracellular] + 2 Oxidizedferredoxin [cytosol] + Dihydromethanophenazine [cytosol]
   Genes: OLCEDN_10585 or OLCEDN_10590 or OLCEDN_10600 or OLCEDN_10580 or OLCEDN_10575 or OLCEDN_10595

70. H2Ot5
   H2O [extracellular] <=> H2O [cytosol]

71. Tetrathionate transport in via proton symport
   H+ [extracellular] + Tetrathionate [extracellular] <=> H+ [cytosol] + Tetrathionate [cytosol]

72. acetate reversible transport via proton symport, EC 2.A.1.13.-
   Acetate [extracellular] + H+ [extracellular] <=> Acetate [cytosol] + H+ [cytosol]

73. Methane Transport
   Methane [extracellular] <=> Methane [cytosol]

74. ATP phosphohydrolase (ferric-ion-transporting), EC 3.6.3.30, 7.2.2.e
   H2O [cytosol] + ATP [cytosol] + fe3 [extracellular] => ADP [cytosol] + Phosphate [cytosol] + H+ [cytosol] + fe3 [cytosol]

75. O2 transport via diffusion
   O2 [extracellular] => O2 [cytosol]

76. CO2 transporter via diffusion
   CO2 [extracellular] <=> CO2 [cytosol]

77. ethanol transport via diffusion (extracellular to periplasm)
   Ethanol [cytosol] <=> Ethanol [extracellular]

78. acetaldehyde transport via diffusion (extracellular to periplasm)
   Acetaldehyde [cytosol] <=> Acetaldehyde [extracellular]

79. hydrogen transport via diffusion (extracellular to periplasm)
   H2 [cytosol] <=> H2 [extracellular]

80. D-lactate transport via proton symport (periplasm)
   H+ [extracellular] + D-Lactate [extracellular] <=> H+ [cytosol] + D-Lactate [cytosol]

81. h2s transport (periplasm)
   H2S [cytosol] <=> H2S [extracellular]

82. sulfite transport via diffusion (extracellular to periplasm)
   Sulfite [cytosol] <=> Sulfite [extracellular]

83. thiosulfate transport via diffusion (extracellular to periplasm)
   H2S2O3 [cytosol] <=> H2S2O3 [extracellular]

84. melibiose transport in via symport
   H+ [extracellular] + Melibiose [extracellular] => Melibiose [cytosol] + H+ [cytosol]

85. Copper transport via ABC system
   H2O [cytosol] + ATP [cytosol] + Cu2+ [extracellular] => ADP [cytosol] + Phosphate [cytosol] + Cu2+ [cytosol] + H+ [cytosol]
   Genes: OLCEDN_00805 or OLCEDN_04585 or OLCEDN_09205 or OLCEDN_11175 or OLCEDN_11275

86. Copper-transporting ATPase, EC 3.6.3.-, 3.6.3.4, 3.A.3.-.-
   H2O [cytosol] + ATP [cytosol] + Cu2+ [cytosol] => ADP [cytosol] + Phosphate [cytosol] + Cu2+ [extracellular] + H+ [cytosol]
   Genes: OLCEDN_00805 or OLCEDN_04585 or OLCEDN_09205 or OLCEDN_11175 or OLCEDN_11275

87. iron (II) transport via ABC system
   H2O [cytosol] + ATP [cytosol] + Fe2+ [extracellular] => ADP [cytosol] + Phosphate [cytosol] + H+ [cytosol] + Fe2+ [cytosol]
   Genes: OLCEDN_04160 or OLCEDN_10680

88. iron (II) transport via diffusion (extracellular to periplasm)
   Fe2+ [cytosol] <=> Fe2+ [extracellular]
   Genes: OLCEDN_04160 or OLCEDN_10680 or OLCEDN_04160 or OLCEDN_10680

89. cytochrome-bd oxidase (2 protons translocated)
   0.5 O2 [cytosol] + 4 H+ [cytosol] + cytochrome-bd-red [cytosol] => H2O [cytosol] + 2 H+ [extracellular] + cytochrome-bd-ox [cytosol]
   Genes: OLCEDN_09750 and OLCEDN_09755

90. cytochrome-bd reductase (ubiquinol: 2 protons)
   Ubiquinol-8 [cytosol] + cytochrome-bd-ox [cytosol] => 2 H+ [extracellular] + Ubiquinone-8 [cytosol] + cytochrome-bd-red [cytosol]
   Genes: OLCEDN_09750 and OLCEDN_09755

91. cytochrome-bd reductase (menaquinol: 2 protons)
   Menaquinol 8 [cytosol] + cytochrome-bd-ox [cytosol] => 2 H+ [extracellular] + Menaquinone 8 [cytosol] + cytochrome-bd-red [cytosol]
   Genes: OLCEDN_09750 and OLCEDN_09755

Genes: OLCEDN_05430, OLCEDN_06205, OLCEDN_05740, OLCEDN_05745, OLCEDN_00805, OLCEDN_04585, OLCEDN_09205, OLCEDN_11175, OLCEDN_11275, OLCEDN_00250, OLCEDN_08890, OLCEDN_06515, OLCEDN_07590, OLCEDN_02675, OLCEDN_02005, OLCEDN_06955, OLCEDN_01700, OLCEDN_09445, OLCEDN_02590, OLCEDN_06845, OLCEDN_02595, OLCEDN_01695, OLCEDN_06840, OLCEDN_09455, OLCEDN_01705, OLCEDN_02585, OLCEDN_06850, OLCEDN_09460, OLCEDN_01690, OLCEDN_02600, OLCEDN_06835, OLCEDN_09450, OLCEDN_02580, OLCEDN_06855, OLCEDN_04695, OLCEDN_03395, OLCEDN_04700, OLCEDN_08575, OLCEDN_03485, OLCEDN_03505, OLCEDN_08230, OLCEDN_03500, OLCEDN_08225, OLCEDN_03490, OLCEDN_03495, OLCEDN_08220, OLCEDN_04160, OLCEDN_10680, OLCEDN_00235, OLCEDN_02970, OLCEDN_00220, OLCEDN_02980, OLCEDN_00215, OLCEDN_00210, OLCEDN_02975, OLCEDN_00980, OLCEDN_01180, OLCEDN_04335, OLCEDN_05965, OLCEDN_06055, OLCEDN_07455, OLCEDN_08210, OLCEDN_08215, OLCEDN_09000, OLCEDN_10655, OLCEDN_11705, OLCEDN_05735, OLCEDN_00125, OLCEDN_05785, OLCEDN_10120, OLCEDN_12160, OLCEDN_01755, OLCEDN_02100, OLCEDN_11670, OLCEDN_07050, OLCEDN_07045, OLCEDN_11645, OLCEDN_11650, OLCEDN_11655, OLCEDN_03190, OLCEDN_07580, OLCEDN_09025, OLCEDN_12015, OLCEDN_02295, OLCEDN_05415, OLCEDN_12410, OLCEDN_01090, OLCEDN_06215, OLCEDN_04640, OLCEDN_04635, OLCEDN_04630, OLCEDN_11140, OLCEDN_07715, OLCEDN_07710, OLCEDN_03185, OLCEDN_06970, OLCEDN_11985, OLCEDN_09870, OLCEDN_07040, OLCEDN_06140, OLCEDN_12325, OLCEDN_02200, OLCEDN_06230, OLCEDN_10225, OLCEDN_10230, OLCEDN_09750, OLCEDN_09755, OLCEDN_06190, OLCEDN_12225, OLCEDN_06020, OLCEDN_05875, OLCEDN_05880, OLCEDN_05865, OLCEDN_06030, OLCEDN_05870, OLCEDN_09130, OLCEDN_10585, OLCEDN_10590, OLCEDN_10600, OLCEDN_10580, OLCEDN_10575, OLCEDN_10595

Subsystem: Transport